One subsystem of Klebsiella_pneumoniae_subsp._pneumoniae_HS11286_Metacyc (JunGeng/Microbiota-D3), a genome-scale metabolic model of Klebsiella pneumoniae subsp. pneumoniae HS11286: 4 reactions and 4 genes.

reaction | equation | compartment | EC | gene rule | PMID
L-threonate dehydrogenase | L-threonate + NAD+ => 2-dehydro-L-erythronate + NADH + H+ | system | 1.1.1.411 | KPHS_25200 | -
2-dehydro-D-threonate isomerase | 2-dehydro-L-erythronate <=> 3-dehydro-L-erythronate | system | 5.3.1.35 | KPHS_25170 | -
3-dehydro-D-threonate 4-kinase | ATP + 3-dehydro-L-erythronate => ADP + 3-dehydro-4-phospho-L-erythronate + H+ | system | 2.7.1.217 | KPHS_25190 | -
3-dehydro-4-phospho-D-threonate decarboxylase | 3-dehydro-4-phospho-L-erythronate + H+ => CO2 + glycerone phosphate | system | 4.1.1.104 | KPHS_25180 | -

Subsystem: L-threonate degradation